Oxidative Phosphorylation in an organism or community that the file does not name
Subsystem of 1252 (emmaatlls/git_repository_emma), a genome-scale metabolic model of an organism or community that the file does not name. It holds 27 reactions and 42 genes.
The model file names no subsystems; reactions are grouped by the subsystem or pathway that their identifiers have in BiGG, VMH, KEGG or MetaCyc, so a group may be only a fragment of its pathway.

1. ATP synthase (four protons for one ATP) (periplasm) (ATPS4rpp), EC 3.6.3.14
   ADP [cytosol] + 4 H+ [periplasm] + Phosphate [cytosol] <=> ATP [cytosol] + H2O [cytosol] + 3 H+ [cytosol]
   Genes: JKJOLH_03218

2. CYO1b
   2 Ferrocytochrome c C42H53FeN8O6S2 + 0.5 O2 => 2 Ferricytochrome c C42H52FeN8O6S2 + H2O  (cytosol)
   Genes: JKJOLH_00294

3. Cytochrome oxidase bd (ubiquinol-8: 2 protons) (CYTBD)
   2 H+ [cytosol] + 0.5 O2 [cytosol] + Ubiquinol-8 [cytosol] => H2O [cytosol] + 2 H+ [extracellular space] + Ubiquinone-8 [cytosol]
   Genes: JKJOLH_02706 or JKJOLH_03472 or (JKJOLH_02706 and JKJOLH_04126 and JKJOLH_04127)

4. Cytochrome oxidase bd (ubiquinol-8: 2 protons) (periplasm) (CYTBDpp)
   2 H+ [cytosol] + 0.5 O2 [cytosol] + Ubiquinol-8 [cytosol] => H2O [cytosol] + 2 H+ [periplasm] + Ubiquinone-8 [cytosol]
   Genes: JKJOLH_04126 and JKJOLH_04127

5. Cytochrome oxidase bo3 (ubiquinol-8: 4 protons) (periplasm) (CYTBO3_4pp)
   4 H+ [cytosol] + 0.5 O2 [cytosol] + Ubiquinol-8 [cytosol] => H2O [cytosol] + 4 H+ [periplasm] + Ubiquinone-8 [cytosol]
   Genes: (JKJOLH_02705 and JKJOLH_02706 and JKJOLH_02707) or (JKJOLH_02706 and JKJOLH_02707 and JKJOLH_02708) or (JKJOLH_02705 and JKJOLH_02706 and JKJOLH_02707 and JKJOLH_02708)

6. Glycerol-3-phosphate dehydrogenase (ubiquinone-8) (G3PD5)
   Glycerol 3-phosphate + Ubiquinone-8 => Dihydroxyacetone phosphate + Ubiquinol-8  (cytosol)
   Genes: JKJOLH_02703

7. Glucose dehydrogenase (ubiquinone-8 as acceptor) (periplasm) (GLCDpp)
   D-Glucose [periplasm] + H2O [periplasm] + Ubiquinone-8 [cytosol] => D-Gluconate [periplasm] + H+ [periplasm] + Ubiquinol-8 [cytosol]
   Genes: JKJOLH_00990 or JKJOLH_00991 or JKJOLH_01782

8. L-Lactate dehydrogenase (ubiquinone) (L_LACD2), EC 1.1.2.3
   L-Lactate + Ubiquinone-8 => Pyruvate + Ubiquinol-8  (cytosol)
   Genes: JKJOLH_00327

9. NADH dehydrogenase (ubiquinone-8 ) (NADH5)
   H+ + Nicotinamide adenine dinucleotide - reduced + Ubiquinone-8 => Nicotinamide adenine dinucleotide + Ubiquinol-8  (cytosol)
   Genes: JKJOLH_01618 or JKJOLH_01622 or JKJOLH_02568 or JKJOLH_04134

10. NADH dehydrogenase (demethylmenaquinone-8 & 0 protons) (NADH9)
   2-Demethylmenaquinone 8 + H+ + Nicotinamide adenine dinucleotide - reduced => 2-Demethylmenaquinol 8 + Nicotinamide adenine dinucleotide  (cytosol)
   Genes: JKJOLH_01618 or JKJOLH_02568 or (JKJOLH_01616 and JKJOLH_01620)

11. NADPH Quinone Reductase (Ubiquinone-8) (NADPHQR2)
   H+ + Nicotinamide adenine dinucleotide phosphate - reduced + Ubiquinone-8 => Nicotinamide adenine dinucleotide phosphate + Ubiquinol-8  (cytosol)
   Genes: JKJOLH_03405

12. NAD transhydrogenase (NADTRHD), EC 1.6.1.1, 1.6.1.2, 1.6.1.3
   Nicotinamide adenine dinucleotide + Nicotinamide adenine dinucleotide phosphate - reduced => Nicotinamide adenine dinucleotide - reduced + Nicotinamide adenine dinucleotide phosphate  (cytosol)
   Genes: JKJOLH_01726 or (JKJOLH_01724 and JKJOLH_01727)

13. Polyphosphate kinase (PPK)
   ATP + Phosphate => ADP + Diphosphate  (cytosol)
   Genes: JKJOLH_02135 or JKJOLH_02243

14. Polyphosphate kinase (PPK2)
   ATP + Diphosphate => ADP + Inorganic triphosphate  (cytosol)
   Genes: JKJOLH_02135 or JKJOLH_02243

15. Quinol monooxygenase (Ubiquinol-8) (QMO2)
   2 O2 + Ubiquinol-8 => 2 H+ + 2 Superoxide anion + Ubiquinone-8  (cytosol)
   Genes: JKJOLH_01036

16. Succinate dehyrdogenase (SUCD4)
   Flavin adenine dinucleotide reduced + Ubiquinone-8 => Flavin adenine dinucleotide oxidized + Ubiquinol-8  (cytosol)
   Genes: JKJOLH_02591 and JKJOLH_03567 and JKJOLH_03568

17. Succinate dehydrogenase (irreversible) (SUCDi)
   Ubiquinone-8 + Succinate => Fumarate + Ubiquinol-8  (cytosol)
   Genes: JKJOLH_02976

18. NAD(P) transhydrogenase (periplasm) (THD2pp), EC 1.6.1.1
   2 H+ [periplasm] + Nicotinamide adenine dinucleotide - reduced [cytosol] + Nicotinamide adenine dinucleotide phosphate [cytosol] => 2 H+ [cytosol] + Nicotinamide adenine dinucleotide [cytosol] + Nicotinamide adenine dinucleotide phosphate - reduced [cytosol]
   Genes: JKJOLH_01726 or (JKJOLH_01724 and JKJOLH_01727)

19. Thioredoxin reductase (NADPH) (TRDR), EC 1.6.4.5, 1.8.1.9
   H+ + Nicotinamide adenine dinucleotide phosphate - reduced + Oxidized thioredoxin => Nicotinamide adenine dinucleotide phosphate + Reduced thioredoxin  (cytosol)
   Genes: JKJOLH_01125 or JKJOLH_01290 or JKJOLH_02427 or JKJOLH_03414 or JKJOLH_03619 or JKJOLH_04017 or (JKJOLH_00265 and JKJOLH_02427) or (JKJOLH_01125 and JKJOLH_02427) or (JKJOLH_01833 and JKJOLH_02427)

20. Cytochrome oxidase bd (menaquinol-8: 2 protons) (periplasm) (CYTBD2pp)
   2 H+ [cytosol] + Menaquinol 8 [cytosol] + 0.5 O2 [cytosol] => H2O [cytosol] + 2 H+ [periplasm] + Menaquinone 8 [cytosol]
   Genes: JKJOLH_03472

21. Glycerol-3-phosphate dehydrogenase (menaquinone-8) (G3PD6)
   Glycerol 3-phosphate + Menaquinone 8 => Dihydroxyacetone phosphate + Menaquinol 8  (cytosol)
   Genes: JKJOLH_02703

22. Nitrate reductase (Menaquinol-8) (NO3R2)
   2 H+ [cytosol] + Menaquinol 8 [cytosol] + Nitrate [cytosol] => H2O [cytosol] + 2 H+ [extracellular space] + Menaquinone 8 [cytosol] + Nitrite [cytosol]
   Genes: JKJOLH_01349

23. L-Lactate dehydrogenase (menaquinone) (L_LACD3), EC 1.1.2.3
   L-Lactate + Menaquinone 8 => Menaquinol 8 + Pyruvate  (cytosol)
   Genes: JKJOLH_00327

24. Quinol monooxygenase (menaquinol 8) (QMO3)
   Menaquinol 8 + 2 O2 => 2 H+ + Menaquinone 8 + 2 Superoxide anion  (cytosol)
   Genes: JKJOLH_01036

25. NADH dehydrogenase (menaquinone-8 & 0 protons) (NADH10)
   H+ + Menaquinone 8 + Nicotinamide adenine dinucleotide - reduced => Menaquinol 8 + Nicotinamide adenine dinucleotide  (cytosol)
   Genes: JKJOLH_01618 or JKJOLH_02568 or (JKJOLH_01616 and JKJOLH_01620)

26. NADPH Quinone Reductase (Menaquinone-8) (NADPHQR3)
   H+ + Menaquinone 8 + Nicotinamide adenine dinucleotide phosphate - reduced => Menaquinol 8 + Nicotinamide adenine dinucleotide phosphate  (cytosol)
   Genes: JKJOLH_02568

27. Nitrite Reductase (NADH) (NTRIR2x), EC 1.7.1.15, 1.7.1.4
   5 H+ + 3 Nicotinamide adenine dinucleotide - reduced + Nitrite => 2 H2O + 3 Nicotinamide adenine dinucleotide + Ammonium  (cytosol)
   Genes: JKJOLH_01348 or (JKJOLH_01347 and JKJOLH_01348)

Genes: JKJOLH_03218, JKJOLH_00294, JKJOLH_02706, JKJOLH_03472, JKJOLH_04126, JKJOLH_04127, JKJOLH_02705, JKJOLH_02707, JKJOLH_02708, JKJOLH_02703, JKJOLH_00990, JKJOLH_00991, JKJOLH_01782, JKJOLH_00327, JKJOLH_01618, JKJOLH_02568, JKJOLH_01616, JKJOLH_01620, JKJOLH_01622, JKJOLH_04134, JKJOLH_03405, JKJOLH_01726, JKJOLH_01724, JKJOLH_01727, JKJOLH_01349, JKJOLH_01348, JKJOLH_01347, JKJOLH_02135, JKJOLH_02243, JKJOLH_01036, JKJOLH_02591, JKJOLH_03567, JKJOLH_03568, JKJOLH_02976, JKJOLH_01125, JKJOLH_01290, JKJOLH_02427, JKJOLH_03414, JKJOLH_03619, JKJOLH_04017, JKJOLH_00265, JKJOLH_01833